# Porphyrin metabolism - Arthrobacter sp. FB24
KEGG pathway art00860
Organism: Arthrobacter sp. FB24 (Prokaryotes > Bacteria > Actinomycetota > Arthrobacter)
Projected from a reference pathway through KEGG orthologs, so not all of it need apply to this organism.
Class: Metabolism > Metabolism of cofactors and vitamins

## Siroheme biosynthesis, glutamyl-tRNA => siroheme (module M00846, complete in this genome)
1) L-Glutamyl-tRNA(Glu) => (S)-4-Amino-5-oxopentanoate. L-Glutamyl-tRNA(Glu) + NADPH + H+ <=> (S)-4-Amino-5-oxopentanoate + tRNA(Glu) + NADP+ (R04109, EC 1.2.1.70). Catalysed by glutamyl-tRNA reductase: Arth_2773.
2) (S)-4-Amino-5-oxopentanoate => 5-Aminolevulinate. 5-Aminolevulinate <=> (S)-4-Amino-5-oxopentanoate (R02272, EC 5.4.3.8). Catalysed by glutamate-1-semialdehyde 2,1-aminomutase: Arth_2763.
3) 5-Aminolevulinate => Porphobilinogen. 2 5-Aminolevulinate <=> Porphobilinogen + 2 H2O (R00036, EC 4.2.1.24). Catalysed by porphobilinogen synthase: Arth_2765.
4) Porphobilinogen => Hydroxymethylbilane. 4 Porphobilinogen + H2O <=> Hydroxymethylbilane + 4 Ammonia (R00084, EC 2.5.1.61). Catalysed by hydroxymethylbilane synthase: Arth_2767.
5) Hydroxymethylbilane => Uroporphyrinogen III. Hydroxymethylbilane <=> Uroporphyrinogen III + H2O (R03165, EC 4.2.1.75). Catalysed by uroporphyrinogen-III synthase: Arth_1256, Arth_2766.
6) Uroporphyrinogen III => Precorrin 2. 2 S-Adenosyl-L-methionine + Uroporphyrinogen III <=> 2 S-Adenosyl-L-homocysteine + Precorrin 2 (R03194, EC 2.1.1.107). Catalysed by uroporphyrin-III C-methyltransferase / precorrin-2 dehydrogenase / sirohydrochlorin ferrochelatase: Arth_3111; uroporphyrin-III C-methyltransferase: Arth_1257.
7) Precorrin 2 => Sirohydrochlorin. Precorrin 2 + NAD+ <=> Sirohydrochlorin + NADH + H+ (R03947, EC 1.3.1.76). Catalysed by uroporphyrin-III C-methyltransferase / precorrin-2 dehydrogenase / sirohydrochlorin ferrochelatase: Arth_3111.
8) Sirohydrochlorin => Siroheme. Siroheme + 2 H+ <=> Fe2+ + Sirohydrochlorin (R02864, EC 4.99.1.4). Catalysed by uroporphyrin-III C-methyltransferase / precorrin-2 dehydrogenase / sirohydrochlorin ferrochelatase: Arth_3111.

## Heme biosynthesis, plants and bacteria, glutamate => heme (module M00121, partly present)
1) L-Glutamate => L-Glutamyl-tRNA(Glu). tRNA(Glu) + L-Glutamate + ATP <=> L-Glutamyl-tRNA(Glu) + Diphosphate + AMP (R05578, EC 6.1.1.17). Catalysed by glutamyl-tRNA synthetase: Arth_2526, Arth_3985.
2) L-Glutamyl-tRNA(Glu) => (S)-4-Amino-5-oxopentanoate. Reaction R04109 (Arth_2773), as in step 1 of module M00846.
3) (S)-4-Amino-5-oxopentanoate => 5-Aminolevulinate. Reaction R02272 (Arth_2763), as in step 2 of module M00846.
4) 5-Aminolevulinate => Porphobilinogen. Reaction R00036 (Arth_2765), as in step 3 of module M00846.
5) Porphobilinogen => Hydroxymethylbilane. Reaction R00084 (Arth_2767), as in step 4 of module M00846.
6) Hydroxymethylbilane => Uroporphyrinogen III. Reaction R03165 (Arth_1256, Arth_2766), as in step 5 of module M00846.
7) Uroporphyrinogen III => Coproporphyrinogen III. Uroporphyrinogen III <=> Coproporphyrinogen III + 4 CO2 (R03197, EC 4.1.1.37). Catalysed by uroporphyrinogen decarboxylase: Arth_2772.
8) Coproporphyrinogen III => Protoporphyrinogen IX. Reaction R03220 or R06895. No gene is listed for this step.
9) Protoporphyrinogen IX => Protoporphyrin. Protoporphyrinogen IX + 3 Oxygen <=> Protoporphyrin + 3 Hydrogen peroxide (R03222, EC 1.3.3.4). Catalysed by protoporphyrinogen/coproporphyrinogen III oxidase: Arth_2771. Alternatively: Protoporphyrinogen IX + 3 Quinone <=> Protoporphyrin + 3 Hydroquinone (R09489, EC 1.3.5.3). Catalysed by menaquinone-dependent protoporphyrinogen oxidase: Arth_1632, Arth_3245, Arth_3601.
10) Protoporphyrin => Heme. Protoporphyrin + Fe2+ <=> Heme + 2 H+ (R00310, EC 4.98.1.1). Catalysed by protoporphyrin/coproporphyrin ferrochelatase: Arth_2768.

## Heme biosynthesis, bacteria, glutamyl-tRNA => coproporphyrin III => heme (module M00926, partly present)
1) L-Glutamyl-tRNA(Glu) => (S)-4-Amino-5-oxopentanoate. Reaction R04109 (Arth_2773), as in step 1 of module M00846.
2) (S)-4-Amino-5-oxopentanoate => 5-Aminolevulinate. Reaction R02272 (Arth_2763), as in step 2 of module M00846.
3) 5-Aminolevulinate => Porphobilinogen. Reaction R00036 (Arth_2765), as in step 3 of module M00846.
4) Porphobilinogen => Hydroxymethylbilane. Reaction R00084 (Arth_2767), as in step 4 of module M00846.
5) Hydroxymethylbilane => Uroporphyrinogen III. Reaction R03165 (Arth_1256, Arth_2766), as in step 5 of module M00846.
6) Uroporphyrinogen III => Coproporphyrinogen III. Reaction R03197 (Arth_2772), as in step 7 of module M00121.
7) Coproporphyrinogen III => Coproporphyrin III. Coproporphyrinogen III + 3 Oxygen <=> Coproporphyrin III + 3 Hydrogen peroxide (R04178, EC 1.3.3.15). Catalysed by protoporphyrinogen/coproporphyrinogen III oxidase: Arth_2771.
8) Coproporphyrin III => Fe-coproporphyrin III. Fe-coproporphyrin III + 2 H+ <=> Coproporphyrin III + Fe2+ (R11329, EC 4.99.1.9). Catalysed by protoporphyrin/coproporphyrin ferrochelatase: Arth_2768.
9) Fe-coproporphyrin III => Heme. Reaction R11522. No gene is listed for this step.

## Further reactions
- Uroporphyrinogen I => Coproporphyrinogen I. Uroporphyrinogen I <=> Coproporphyrinogen I + 4 CO2 (R04972, EC 4.1.1.37). Catalysed by uroporphyrinogen decarboxylase: Arth_2772.
- Protoporphyrin => Magnesium protoporphyrin. ATP + Protoporphyrin + Magnesium cation + H2O <=> ADP + Orthophosphate + Magnesium protoporphyrin + 2 H+ (R03877, EC 6.6.1.1). Catalysed by magnesium chelatase subunit I: Arth_1986.
- Fe2+ => Fe3+. Oxygen + 4 Fe2+ + 4 H+ <=> 4 Fe3+ + 2 H2O (R00078, EC 1.16.3.1). Catalysed by bacterioferritin B: Arth_3258; multicopper oxidase: Arth_4490.
- Heme => Heme O. Heme + H2O + trans,trans-Farnesyl diphosphate <=> Heme O + Diphosphate (R07411, EC 2.5.1.141). Catalysed by heme o synthase: Arth_2098.
- Heme O => Heme A. Heme O + H2O + 2 Acceptor <=> Heme A + 2 Reduced acceptor (R07412, EC 1.17.99.9). Catalysed by heme a synthase: Arth_2099.

## Modules complete in this genome
- Siroheme biosynthesis, glutamyl-tRNA => siroheme (M00846)
